Citrate cycle (TCA cycle) - Stutzerimonas stutzeri DSM 4166
KEGG pathway psr00020
Organism: Stutzerimonas stutzeri DSM 4166 (Prokaryotes > Bacteria > other Gammaproteobacteria > Stutzerimonas)
Projected from a reference pathway through KEGG orthologs, so not all of it need apply to this organism.
Class: Metabolism > Carbohydrate metabolism

The citrate cycle (TCA cycle, Krebs cycle) is an important aerobic pathway for the final steps of the oxidation of carbohydrates and fatty acids. The cycle starts with acetyl-CoA, the activated form of acetate, derived from glycolysis and pyruvate oxidation for carbohydrates and from beta oxidation of fatty acids. The two-carbon acetyl group in acetyl-CoA is transferred to the four-carbon compound of oxaloacetate to form the six-carbon compound of citrate. In a series of reactions two carbons in citrate are oxidized to CO2 and the reaction pathway supplies NADH for use in the oxidative phosphorylation and other metabolic processes. The pathway also supplies important precursor metabolites including 2-oxoglutarate. At the end of the cycle the remaining four-carbon part is transformed back to oxaloacetate. According to the genome sequence data, many organisms seem to lack genes for the full cycle, but contain genes for specific segments.

Citrate cycle (TCA cycle, Krebs cycle) (module M00009, complete in this genome):
1) Acetyl-CoA + Oxaloacetate <=> Citrate. Citrate + CoA <=> Acetyl-CoA + H2O + Oxaloacetate (R00351, EC 2.3.3.1). Catalysed by citrate synthase: gltA (PSTAA_1896).
2) Citrate <=> Isocitrate. Citrate <=> cis-Aconitate + H2O (R01325, EC 4.2.1.3). Catalysed by aconitate hydratase: acnA (PSTAA_1874); aconitate hydratase 2 / 2-methylisocitrate dehydratase: acnB (PSTAA_2077). Then: Isocitrate <=> cis-Aconitate + H2O (R01900, EC 4.2.1.3). Catalysed by aconitate hydratase: acnA; aconitate hydratase 2 / 2-methylisocitrate dehydratase: acnB. Alternatively: Citrate <=> Isocitrate (R01324, EC 4.2.1.3). Catalysed by aconitate hydratase: acnA; aconitate hydratase 2 / 2-methylisocitrate dehydratase: acnB.
3) Isocitrate => 2-Oxoglutarate. Isocitrate + NADP+ <=> Oxalosuccinate + NADPH + H+ (R01899, EC 1.1.1.42). Catalysed by isocitrate dehydrogenase: icd (PSTAA_2329), idh (PSTAA_2330). Then: Oxalosuccinate <=> 2-Oxoglutarate + CO2 (R00268, EC 1.1.1.42). Catalysed by isocitrate dehydrogenase: icd, idh. Alternatively: Isocitrate + NADP+ <=> 2-Oxoglutarate + CO2 + NADPH + H+ (R00267, EC 1.1.1.42). Catalysed by isocitrate dehydrogenase: icd, idh.
4) 2-Oxoglutarate + Enzyme N6-(lipoyl)lysine => [Dihydrolipoyllysine-residue succinyltransferase] S-succinyldihydrolipoyllysine. 2-Oxoglutarate + Thiamin diphosphate <=> 3-Carboxy-1-hydroxypropyl-ThPP + CO2 (R00621, EC 1.2.4.2). Catalysed by 2-oxoglutarate dehydrogenase E1 component: sucA (PSTAA_1901). Then: 3-Carboxy-1-hydroxypropyl-ThPP + Enzyme N6-(lipoyl)lysine <=> [Dihydrolipoyllysine-residue succinyltransferase] S-succinyldihydrolipoyllysine + Thiamin diphosphate (R03316, EC 1.2.4.2). Catalysed by 2-oxoglutarate dehydrogenase E1 component: sucA. Alternatively: 2-Oxoglutarate + Enzyme N6-(lipoyl)lysine <=> [Dihydrolipoyllysine-residue succinyltransferase] S-succinyldihydrolipoyllysine + CO2 (R01700, EC 1.2.4.2). Catalysed by 2-oxoglutarate dehydrogenase E1 component: sucA.
5) [Dihydrolipoyllysine-residue succinyltransferase] S-succinyldihydrolipoyllysine <=> Succinyl-CoA + Enzyme N6-(dihydrolipoyl)lysine. Succinyl-CoA + Enzyme N6-(dihydrolipoyl)lysine <=> CoA + [Dihydrolipoyllysine-residue succinyltransferase] S-succinyldihydrolipoyllysine (R02570, EC 2.3.1.61). Catalysed by 2-oxoglutarate dehydrogenase E2 component (dihydrolipoamide succinyltransferase): sucB (PSTAA_1902).
6) Enzyme N6-(dihydrolipoyl)lysine <=> Enzyme N6-(lipoyl)lysine. Enzyme N6-(dihydrolipoyl)lysine + NAD+ <=> Enzyme N6-(lipoyl)lysine + NADH + H+ (R07618, EC 1.8.1.4). Catalysed by dihydrolipoyl dehydrogenase: lpdG (PSTAA_1903).
7) Succinyl-CoA <=> Succinate. ATP + Succinate + CoA <=> ADP + Orthophosphate + Succinyl-CoA (R00405, EC 6.2.1.5). Catalysed by succinyl-CoA synthetase alpha subunit: sucD (PSTAA_1905); succinyl-CoA synthetase beta subunit: sucC (PSTAA_1904). Alternatively: Succinyl-CoA + Acetate <=> Acetyl-CoA + Succinate (R10343, EC 2.8.3.18). Catalysed by succinyl-CoA:acetate CoA-transferase: PSTAA_2920.
8) Succinate <=> Fumarate. Quinone + Succinate <=> Hydroquinone + Fumarate (R02164, EC 1.3.5.1). Catalysed by succinate dehydrogenase flavoprotein subunit: sdhA (PSTAA_1899); succinate dehydrogenase iron-sulfur subunit: sdhB (PSTAA_1900); succinate dehydrogenase cytochrome b subunit: sdhC (PSTAA_1897); succinate dehydrogenase membrane anchor subunit: sdhD (PSTAA_1898).
9) Fumarate <=> (S)-Malate. (S)-Malate <=> Fumarate + H2O (R01082, EC 4.2.1.2). Catalysed by fumarate hydratase, class I: PSTAA_1108; fumarate hydratase, class II: fumC-2 (PSTAA_1711).
10) (S)-Malate => Oxaloacetate. (S)-Malate + Quinone <=> Oxaloacetate + Hydroquinone (R00361, EC 1.1.5.4). Catalysed by malate dehydrogenase (quinone): mqoB (PSTAA_1064).

Pyruvate oxidation, pyruvate => acetyl-CoA (module M00307, complete in this genome):
1) Pyruvate + Thiamin diphosphate => 2-(alpha-Hydroxyethyl)thiamine diphosphate. Pyruvate + Thiamin diphosphate <=> 2-(alpha-Hydroxyethyl)thiamine diphosphate + CO2 (R00014, EC 1.2.4.1). Catalysed by pyruvate dehydrogenase E1 component: aceE (PSTAA_3946).
2) 2-(alpha-Hydroxyethyl)thiamine diphosphate + Enzyme N6-(lipoyl)lysine <=> [Dihydrolipoyllysine-residue acetyltransferase] S-acetyldihydrolipoyllysine + Thiamin diphosphate (R03270, EC 1.2.4.1). Catalysed by pyruvate dehydrogenase E1 component: aceE.
3) [Dihydrolipoyllysine-residue acetyltransferase] S-acetyldihydrolipoyllysine <=> Acetyl-CoA + Enzyme N6-(dihydrolipoyl)lysine. Acetyl-CoA + Enzyme N6-(dihydrolipoyl)lysine <=> CoA + [Dihydrolipoyllysine-residue acetyltransferase] S-acetyldihydrolipoyllysine (R02569, EC 2.3.1.12). Catalysed by pyruvate dehydrogenase E2 component (dihydrolipoyllysine-residue acetyltransferase): aceF (PSTAA_3947).
* Alternative to steps 1-3: Pyruvate => Acetyl-CoA. Pyruvate + CoA + NAD+ <=> Acetyl-CoA + CO2 + NADH + H+ (R00209, EC 1.2.1.104). Catalysed by pyruvate dehydrogenase E1 component: aceE; dihydrolipoyl dehydrogenase: lpdG; pyruvate dehydrogenase E2 component (dihydrolipoyllysine-residue acetyltransferase): aceF.
4) Enzyme N6-(dihydrolipoyl)lysine <=> Enzyme N6-(lipoyl)lysine. Reaction R07618 (lpdG), as in step 6 of module M00009.

Further reactions:
* Oxaloacetate => Phosphoenolpyruvate. ATP + Oxaloacetate <=> ADP + Phosphoenolpyruvate + CO2 (R00341, EC 4.1.1.49). Catalysed by phosphoenolpyruvate carboxykinase (ATP): pckA (PSTAA_0346).
* Pyruvate => Oxaloacetate. ATP + Pyruvate + HCO3- <=> ADP + Orthophosphate + Oxaloacetate (R00344, EC 6.4.1.1). Catalysed by pyruvate carboxylase subunit A: accC-2 (PSTAA_0248); pyruvate carboxylase subunit B: oadA (PSTAA_0249).

Modules complete in this genome:
* Citrate cycle, first carbon oxidation, oxaloacetate => 2-oxoglutarate (M00010)
* Citrate cycle, second carbon oxidation, 2-oxoglutarate => oxaloacetate (M00011)
* Gluconeogenesis, oxaloacetate => fructose-6P (M00003)
* Citrate cycle (TCA cycle, Krebs cycle) (M00009)
* Pyruvate oxidation, pyruvate => acetyl-CoA (M00307)
* Methylcitrate cycle (M00982)
